Biotin metabolism in Escherichia coli O104 H4 str LB226692
Subsystem of AGORA2 Escherichia coli O104 H4 str LB226692, a genome-scale metabolic model of Escherichia coli O104 H4 str LB226692, version 2.01. It holds 17 reactions and 10 genes.

1. 8-amino-7-oxononanoate synthase, EC 2.3.1.47
   L-alanine + proton + Pimeloyl-CoA <=> 8-Amino-7-oxononanoate + Carbon dioxide + Coenzyme A  (cytosol)
   MetaNetX MNXR733

2. adenosylmethionine-8-amino-7-oxononanoate transaminase, EC 2.6.1.62
   8-Amino-7-oxononanoate + S-Adenosyl-L-methionine <=> S-Adenosyl-4-methylthio-2-oxobutanoate + 7,8-Diaminononanoate  (cytosol)
   Genes: 1040638.5.880.peg or 1040638.5.881.peg
   MetaNetX MNXR700

3. dethiobiotin synthase, EC 6.3.3.3
   ATP + Carbon dioxide + 7,8-Diaminononanoate => ADP + Dethiobiotin + 3 proton + hydrogenphosphate  (cytosol)
   Genes: 1040638.5.1769.peg or 1040638.5.885.peg
   MetaNetX MNXR1455

4. Biotin synthase, EC 2.8.1.6
   S-Adenosyl-L-methionine + Dethiobiotin + Sulfur => Biotin + 5-Deoxyadenosine + proton + L-methionine  (cytosol)
   Genes: 1040638.5.882.peg
   MetaNetX MNXR81823

5. Biotin sulfoxide reductase, EC 1.-.-.-
   d-biotin d-sulfoxide + proton + Nicotinamide adenine dinucleotide - reduced => Biotin + Water + Nicotinamide adenine dinucleotide  (cytosol)
   Genes: Escherichia_coli_O104_H4_str_LB226692__.RAST.CDS.1677
   MetaNetX MNXR26767

6. Biotin sulfoxide reductase, EC 1.-.-.-
   d-biotin d-sulfoxide + proton + Nicotinamide adenine dinucleotide phosphate - reduced => Biotin + Water + Nicotinamide adenine dinucleotide phosphate  (cytosol)
   Genes: Escherichia_coli_O104_H4_str_LB226692__.RAST.CDS.1677
   MetaNetX MNXR26768

7. biotin-carboxyl-carrier-protein:carbon-dioxide ligase (ADP-forming)
   Holocarboxylase (biotin covalent bound to Lys residue of apoC) + ATP + Bicarbonate => ADP + Carboxybiotin-carboxyl-carrier protein + proton + hydrogenphosphate  (cytosol)
   Genes: Escherichia_coli_O104_H4_str_LB226692__.RAST.CDS.2012 and Escherichia_coli_O104_H4_str_LB226692__.RAST.CDS.2013 and unknown gene and Escherichia_coli_O104_H4_str_LB226692__.RAST.CDS.1165

8. Malonyl-CoA methyltransferase BioC, EC 2.1.1.197
   S-Adenosyl-L-methionine + Malonyl-CoA => S-Adenosyl-L-homocysteine + Malonyl-CoA methyl ester  (cytosol)

9. Malonyl-CoA condensation catalyzed by FabH
   proton + Malonyl-[acyl-carrier protein] + Malonyl-CoA methyl ester => 3-ketoglutaryl-ACP methyl ester + Carbon dioxide + Coenzyme A  (cytosol)

10. 3-ketoacyl-ACP-reductase (FabG)
   3-ketoglutaryl-ACP methyl ester + proton + Nicotinamide adenine dinucleotide phosphate - reduced => 3-hydroxyglutaryl-ACP methyl ester + Nicotinamide adenine dinucleotide phosphate  (cytosol)

11. 3-hydroxyacyl-ACP-dehydratase (FabZ)
   3-hydroxyglutaryl-ACP methyl ester => Enoylglutaryl-ACP methyl ester + Water  (cytosol)

12. Enoyl-ACP-reductase (FabI)
   Enoylglutaryl-ACP methyl ester + proton + Nicotinamide adenine dinucleotide phosphate - reduced => Glutaryl-ACP methyl ester + Nicotinamide adenine dinucleotide phosphate  (cytosol)

13. Glutaryl-ACP condensation catalyzed by FabB or FabF
   Glutaryl-ACP methyl ester + proton + Malonyl-[acyl-carrier protein] => 3-ketopimeloyl-ACP methyl ester + acyl carrier protein + Carbon dioxide  (cytosol)

14. 3-ketoacyl-ACP-reductase (FabG)
   3-ketopimeloyl-ACP methyl ester + proton + Nicotinamide adenine dinucleotide phosphate - reduced => 3-hydroxypimeloyl-ACP methyl ester + Nicotinamide adenine dinucleotide phosphate  (cytosol)

15. 3-hydroxyacyl-ACP-dehydratase (FabZ)
   3-hydroxypimeloyl-ACP methyl ester => Enoylpimeloyl-ACP methyl ester + Water  (cytosol)

16. Enoyl-ACP-reductase (FabI)
   Enoylpimeloyl-ACP methyl ester + proton + Nicotinamide adenine dinucleotide phosphate - reduced => Nicotinamide adenine dinucleotide phosphate + Pimeloyl-ACP methyl ester  (cytosol)

17. Cleavage of ester from pimeloyl-ACP methyl ester (BioH), EC 3.1.1.85
   Water + Pimeloyl-ACP methyl ester => proton + methanol + Pimeloyl-ACP  (cytosol)
   Genes: 1040638.5.3874_4.peg

Genes: 1040638.5.880.peg, 1040638.5.881.peg, Escherichia_coli_O104_H4_str_LB226692__.RAST.CDS.1677, Escherichia_coli_O104_H4_str_LB226692__.RAST.CDS.2012, Escherichia_coli_O104_H4_str_LB226692__.RAST.CDS.2013, Escherichia_coli_O104_H4_str_LB226692__.RAST.CDS.1165, 1040638.5.882.peg, 1040638.5.1769.peg, 1040638.5.885.peg, 1040638.5.3874_4.peg